Pathway: Metabolic pathways - Nothoprocta perdicaria (Chilean tinamou) (part 5 of 13)
KEGG pathway npd01100
Organism: Nothoprocta perdicaria (Chilean tinamou) (Eukaryotes > Animals > Birds > Palaeognathae)
Projected from a reference pathway through KEGG orthologs, so not all of it need apply to this organism.

## GDP-Man biosynthesis, Man => GDP-Man (module M01015, complete in this genome)
2. D-Mannose 6-phosphate <=> D-Mannose 1-phosphate (R01818, EC 5.4.2.8). Catalysed by phosphomannomutase: PMM1 (112946462), PMM2 (112955735).
3. D-Mannose 1-phosphate <=> GDP-mannose. GTP + D-Mannose 1-phosphate <=> Diphosphate + GDP-mannose (R00885, EC 2.7.7.13). Catalysed by mannose-1-phosphate guanylyltransferase: GMPPA (112943803).

## GABA biosynthesis, eukaryotes, putrescine => GABA (module M00135, complete in this genome)
1. Putrescine <=> N-Acetylputrescine. Reaction R01156. No gene is listed for this step.
2. N-Acetylputrescine <=> N4-Acetylaminobutanal. N-Acetylputrescine + H2O + Oxygen <=> N4-Acetylaminobutanal + Ammonia + Hydrogen peroxide (R04025, EC 1.4.3.4). Catalysed by monoamine oxidase: 112951344, 112951345.
3. N4-Acetylaminobutanal <=> 4-Acetamidobutanoate. N4-Acetylaminobutanal + NAD+ + H2O <=> 4-Acetamidobutanoate + NADH + H+ (R05050, EC 1.2.1.3). Catalysed by aldehyde dehydrogenase (NAD+): ALDH2 (112949384), ALDH3A2 (112954718); aldehyde dehydrogenase family 9 member A1: ALDH9A1 (112950395); aldehyde dehydrogenase family 7 member A1: ALDH7A1.
4. 4-Acetamidobutanoate <=> 4-Aminobutanoate. Reaction R01987. No gene is listed for this step.

## Lactosylceramide biosynthesis (module M00066, complete in this genome)
1. N-Acylsphingosine <=> Glucosylceramide. UDP-glucose + N-Acylsphingosine <=> UDP + Glucosylceramide (R01497, EC 2.4.1.80). Catalysed by ceramide glucosyltransferase: UGCG (112948516).
2. Glucosylceramide <=> Lactosylceramide. Glucosylceramide + UDP-alpha-D-galactose <=> Lactosylceramide + UDP (R03354, EC 2.4.1.274). Catalysed by beta-1,4-galactosyltransferase 6: B4GALT6 (112956170); beta-1,4-galactosyltransferase 5: B4GALT5 (112949631).

## Glutathione biosynthesis, glutamate => glutathione (module M00118, complete in this genome)
1. L-Glutamate <=> gamma-L-Glutamyl-L-cysteine. ATP + L-Glutamate + L-Cysteine <=> ADP + Orthophosphate + gamma-L-Glutamyl-L-cysteine (R00894, EC 6.3.2.2). Catalysed by glutamate---cysteine ligase catalytic subunit: GCLC (112943152); glutamate---cysteine ligase regulatory subunit: GCLM (112946142).
2. gamma-L-Glutamyl-L-cysteine <=> Glutathione. ATP + gamma-L-Glutamyl-L-cysteine + Glycine <=> ADP + Orthophosphate + Glutathione (R00497, EC 6.3.2.3). Catalysed by glutathione synthase: GSS (112949605).

## Cholecalciferol biosynthesis (module M00103, complete in this genome)
1. 7-Dehydrocholesterol <=> Vitamin D3. 7-Dehydrocholesterol + hn <=> Vitamin D3 (R03311). Non-enzymatic.
2. Vitamin D3 <=> Calcidiol. Calcidiol + [Oxidized NADPH---hemoprotein reductase] + H2O <=> Vitamin D3 + [Reduced NADPH---hemoprotein reductase] + Oxygen (R03611, EC 1.14.14.24). Catalysed by vitamin D 25-hydroxylase: 112948840.
3. Calcidiol <=> Calcitriol. Calcidiol + 2 Reduced adrenal ferredoxin + 2 H+ + Oxygen <=> Calcitriol + Oxidized adrenal ferredoxin + H2O (R03610, EC 1.14.15.18). Catalysed by calcidiol 1-monooxygenase (25-hydroxyvitamin D3 1alpha-hydroxylase): 112952263.

## Sphingosine degradation (module M00100, complete in this genome)
1. Sphingosine <=> Sphingosine 1-phosphate. Sphingosine + ATP <=> Sphingosine 1-phosphate + ADP (R01926, EC 2.7.1.91). Catalysed by sphingosine kinase: SPHK1 (112957692).
2. Sphingosine 1-phosphate <=> Ethanolamine phosphate. Sphingosine 1-phosphate <=> Ethanolamine phosphate + Hexadecenal (R06516, EC 4.1.2.27). Catalysed by sphinganine-1-phosphate aldolase: SGPL1 (112952233).

## Glycosphingolipid biosynthesis, globo-series, LacCer => Gb4Cer (module M00068, complete in this genome)
1. Lactosylceramide <=> Globotriaosylceramide. UDP-D-galactose + Lactosylceramide <=> UDP + Globotriaosylceramide (R05960, EC 2.4.1.228). Catalysed by lactosylceramide 4-alpha-galactosyltransferase: A4GALT (112960148).
2. Globotriaosylceramide <=> Globoside. UDP-N-acetyl-D-galactosamine + Globotriaosylceramide <=> UDP + Globoside (R05962, EC 2.4.1.79). Catalysed by galactosylgalactosylglucosylceramide beta-D-acetylgalactosaminyltransferase: B3GALNT1 (112952483).

## Glycosphingolipid biosynthesis, lacto-series, LacCer => Lc4Cer (module M00070, complete in this genome)
1. Lactosylceramide <=> Lc3Cer. UDP-N-acetyl-D-glucosamine + Lactosylceramide <=> UDP + Lc3Cer (R05971, EC 2.4.1.206). Catalysed by beta-1,3-N-acetylglucosaminyltransferase 5: B3GNT5 (112952548).
2. Lc3Cer <=> Lc4Cer. UDP-D-galactose + Lc3Cer <=> UDP + Lc4Cer (R06006, EC 2.4.1.86). Catalysed by beta-1,3-galactosyltransferase 5: B3GALT5 (112959099); beta-1,3-galactosyltransferase 1: B3GALT1 (112955165); beta-1,3-galactosyltransferase 2: B3GALT2 (112951256), 112956402.

## Glycogen degradation, glycogen => glucose-6P (module M00855, complete in this genome)
1. Starch <=> D-Glucose 1-phosphate. Starch + Orthophosphate <=> Amylose + D-Glucose 1-phosphate (R02111, EC 2.4.1.1). Catalysed by glycogen phosphorylase: PYGB (112949359), PYGL (112957796); glycogen debranching enzyme: AGL (112946107).
2. D-Glucose 1-phosphate <=> D-Glucose 6-phosphate (R08639, EC 5.4.2.2). Catalysed by phosphoglucomutase: PGM1 (112945527).

## GDP-L-Fuc biosynthesis, GDP-Man => GDP-L-Fuc (module M01016, complete in this genome)
1. GDP-mannose <=> GDP-4-dehydro-6-deoxy-D-mannose. GDP-mannose <=> GDP-4-dehydro-6-deoxy-D-mannose + H2O (R00888, EC 4.2.1.47). Catalysed by GDPmannose 4,6-dehydratase: GMDS (112947628).
2. GDP-4-dehydro-6-deoxy-D-mannose <=> GDP-L-fucose. GDP-L-fucose + NADP+ <=> GDP-4-dehydro-6-deoxy-D-mannose + NADPH + H+ (R05692, EC 1.1.1.271). Catalysed by GDP-L-fucose synthase: GFUS (112953995).

## GDP-L-Fuc biosynthesis, L-Fuc => GDP-L-Fuc (module M01001, complete in this genome)
1. L-Fucose <=> L-Fucose 1-phosphate. ATP + L-Fucose <=> ADP + L-Fucose 1-phosphate (R03161, EC 2.7.1.52). Catalysed by fucokinase: FCSK (112943208).
2. L-Fucose 1-phosphate <=> GDP-L-fucose. GTP + L-Fucose 1-phosphate <=> Diphosphate + GDP-L-fucose (R01951, EC 2.7.7.30). Catalysed by fucose-1-phosphate guanylyltransferase: FPGT (112950010).

## Bile acid biosynthesis, cholesterol => cholate/chenodeoxycholate (module M00104, partly present)
1. Cholesterol <=> 7alpha-Hydroxycholesterol. Cholesterol + Oxygen + [Reduced NADPH---hemoprotein reductase] <=> 7alpha-Hydroxycholesterol + [Oxidized NADPH---hemoprotein reductase] + H2O (R01463, EC 1.14.14.23). Catalysed by cholesterol 7alpha-monooxygenase: 112956580.
2. 7alpha-Hydroxycholesterol <=> 7alpha-Hydroxycholest-4-en-3-one. Reaction R04263. No gene is listed for this step.
3. 7alpha-Hydroxycholest-4-en-3-one <=> 4-Cholesten-7alpha,12alpha-diol-3-one. 7alpha-Hydroxycholest-4-en-3-one + [Reduced NADPH---hemoprotein reductase] + Oxygen <=> 4-Cholesten-7alpha,12alpha-diol-3-one + [Oxidized NADPH---hemoprotein reductase] + H2O (R04826, EC 1.14.14.139). Catalysed by sterol 12-alpha-hydroxylase: 112953164.
4. 4-Cholesten-7alpha,12alpha-diol-3-one <=> 7alpha,12alpha-Dihydroxy-5beta-cholestan-3-one. 7alpha,12alpha-Dihydroxy-5beta-cholestan-3-one + NADP+ <=> 4-Cholesten-7alpha,12alpha-diol-3-one + NADPH + H+ (R04823, EC 1.3.1.3). Catalysed by 3-oxo-5-beta-steroid 4-dehydrogenase: AKR1D1 (112945631).
5. 7alpha,12alpha-Dihydroxy-5beta-cholestan-3-one <=> 3alpha,7alpha,12alpha-Trihydroxy-5beta-cholestane. Reaction R04824 or R04825. No gene is listed for this step.
6. 3alpha,7alpha,12alpha-Trihydroxy-5beta-cholestane <=> 3alpha,7alpha,12alpha,26-Tetrahydroxy-5beta-cholestane. 3alpha,7alpha,12alpha-Trihydroxy-5beta-cholestane + Oxygen + 2 H+ + 2 Reduced adrenal ferredoxin <=> 3alpha,7alpha,12alpha,26-Tetrahydroxy-5beta-cholestane + H2O + 2 Oxidized adrenal ferredoxin (R04807, EC 1.14.15.15). Catalysed by cholestanetriol 26-monooxygenase: 112959865.
7. 3alpha,7alpha,12alpha,26-Tetrahydroxy-5beta-cholestane <=> 3alpha,7alpha,12alpha-Trihydroxy-5beta-cholestan-26-al (R08759, EC 1.14.15.15). Catalysed by cholestanetriol 26-monooxygenase: 112959865.
8. 3alpha,7alpha,12alpha-Trihydroxy-5beta-cholestan-26-al <=> 3alpha,7alpha,12alpha-Trihydroxy-5beta-cholestanoate. 3alpha,7alpha,12alpha-Trihydroxy-5beta-cholestan-26-al + Oxygen + 2 H+ + 2 Reduced adrenal ferredoxin <=> 3alpha,7alpha,12alpha-Trihydroxy-5beta-cholestanoate + H2O + 2 Oxidized adrenal ferredoxin (R08761, EC 1.14.15.15). Catalysed by cholestanetriol 26-monooxygenase: 112959865.
9. 3alpha,7alpha,12alpha-Trihydroxy-5beta-cholestanoate <=> (25R)-3alpha,7alpha,12alpha-Trihydroxy-5beta-cholestan-26-oyl-CoA. Reaction R08733. No gene is listed for this step.
10. (25R)-3alpha,7alpha,12alpha-Trihydroxy-5beta-cholestan-26-oyl-CoA <=> (25S)-3alpha,7alpha,12alpha-Trihydroxy-5beta-cholestan-26-oyl-CoA (R08734, EC 5.1.99.4). Catalysed by alpha-methylacyl-CoA racemase: AMACR (112946387).
11. (25S)-3alpha,7alpha,12alpha-Trihydroxy-5beta-cholestan-26-oyl-CoA <=> (24E)-3alpha,7alpha,12alpha-Trihydroxy-5beta-cholest-24-enoyl-CoA. Reaction R08735 (ACOX2), as in step 1 of module M00862.
12. (24E)-3alpha,7alpha,12alpha-Trihydroxy-5beta-cholest-24-enoyl-CoA <=> (24R,25R)-3alpha,7alpha,12alpha,24-Tetrahydroxy-5beta-cholestanoyl-CoA. Reaction R04813 (HSD17B4), as in step 2 of module M00862.
13. (24R,25R)-3alpha,7alpha,12alpha,24-Tetrahydroxy-5beta-cholestanoyl-CoA <=> 3alpha,7alpha,12alpha-Trihydroxy-5beta-24-oxocholestanoyl-CoA. Reaction R04812 (HSD17B4), as in step 3 of module M00862.
14. 3alpha,7alpha,12alpha-Trihydroxy-5beta-24-oxocholestanoyl-CoA <=> Choloyl-CoA. Reaction R03719 (SCP2), as in step 4 of module M00862.
15. Choloyl-CoA <=> Cholic acid. Choloyl-CoA + H2O <=> Cholic acid + CoA (R07296, EC 3.1.2.27). Catalysed by bile acid-CoA:amino acid N-acyltransferase: 112952722; acyl-CoA thioesterase 8: ACOT8 (112949527).
16. From the product of step 2: 7alpha-Hydroxycholest-4-en-3-one <=> 7alpha-Hydroxy-5beta-cholestan-3-one. 7alpha-Hydroxy-5beta-cholestan-3-one + NADP+ <=> 7alpha-Hydroxycholest-4-en-3-one + NADPH + H+ (R04817, EC 1.3.1.3). Catalysed by 3-oxo-5-beta-steroid 4-dehydrogenase: AKR1D1.
17. 7alpha-Hydroxy-5beta-cholestan-3-one <=> 3alpha,7alpha-Dihydroxy-5beta-cholestane. Reaction R04818 or R04819. No gene is listed for this step.
18. 3alpha,7alpha-Dihydroxy-5beta-cholestane <=> 3alpha,7alpha,26-Trihydroxy-5beta-cholestane. 3alpha,7alpha-Dihydroxy-5beta-cholestane + Oxygen + 2 H+ + 2 Reduced adrenal ferredoxin <=> 3alpha,7alpha,26-Trihydroxy-5beta-cholestane + H2O + 2 Oxidized adrenal ferredoxin (R04806, EC 1.14.15.15). Catalysed by cholestanetriol 26-monooxygenase: 112959865.
19. 3alpha,7alpha,26-Trihydroxy-5beta-cholestane <=> 3alpha,7alpha-Dihydroxy-5beta-cholestan-26-al (R08758, EC 1.14.15.15). Catalysed by cholestanetriol 26-monooxygenase: 112959865.
20. 3alpha,7alpha-Dihydroxy-5beta-cholestan-26-al <=> 3alpha,7alpha-Dihydroxy-5beta-cholestanate. 3alpha,7alpha-Dihydroxy-5beta-cholestan-26-al + Oxygen + 2 H+ + 2 Reduced adrenal ferredoxin <=> 3alpha,7alpha-Dihydroxy-5beta-cholestanate + H2O + 2 Oxidized adrenal ferredoxin (R08760, EC 1.14.15.15). Catalysed by cholestanetriol 26-monooxygenase: 112959865.
21. 3alpha,7alpha-Dihydroxy-5beta-cholestanate <=> (25R)-3alpha,7alpha-Dihydroxy-5beta-cholestanoyl-CoA. Reaction R08738. No gene is listed for this step.
22. (25R)-3alpha,7alpha-Dihydroxy-5beta-cholestanoyl-CoA <=> (25S)-3alpha,7alpha-Dihydroxy-5beta-cholestanoyl-CoA (R08739, EC 5.1.99.4). Catalysed by alpha-methylacyl-CoA racemase: AMACR.
23. (25S)-3alpha,7alpha-Dihydroxy-5beta-cholestanoyl-CoA <=> (24E)-3alpha,7alpha-Dihydroxy-5beta-cholest-24-enoyl-CoA. Reaction R08740 (ACOX2), as in step 5 of module M00862.
24. (24E)-3alpha,7alpha-Dihydroxy-5beta-cholest-24-enoyl-CoA <=> (24R,25R)-3alpha,7alpha,24-Trihydroxy-5beta-cholestanoyl-CoA. Reaction R04809 (HSD17B4), as in step 6 of module M00862.
25. (24R,25R)-3alpha,7alpha,24-Trihydroxy-5beta-cholestanoyl-CoA <=> 3alpha,7alpha-Dihydroxy-5beta-24-oxocholestanoyl-CoA. Reaction R04810 (HSD17B4), as in step 7 of module M00862.
26. 3alpha,7alpha-Dihydroxy-5beta-24-oxocholestanoyl-CoA <=> Chenodeoxycholoyl-CoA. Reaction R04811 (SCP2), as in step 8 of module M00862.
27. Chenodeoxycholoyl-CoA <=> Chenodeoxycholate. Chenodeoxycholate + CoA <=> Chenodeoxycholoyl-CoA + H2O (R03974, EC 3.1.2.27). Catalysed by bile acid-CoA:amino acid N-acyltransferase: 112952722; acyl-CoA thioesterase 8: ACOT8.

## Cholesterol biosynthesis, FPP => cholesterol (module M00101, partly present)
1. trans,trans-Farnesyl diphosphate <=> Presqualene diphosphate. 2 trans,trans-Farnesyl diphosphate <=> Diphosphate + Presqualene diphosphate (R00702, EC 2.5.1.21). Catalysed by farnesyl-diphosphate farnesyltransferase: FDFT1 (112948541).
2. Presqualene diphosphate <=> Squalene. Presqualene diphosphate + NADPH + H+ <=> Diphosphate + Squalene + NADP+ (R02872, EC 2.5.1.21). Catalysed by farnesyl-diphosphate farnesyltransferase: FDFT1.
3. Squalene <=> (S)-2,3-Epoxysqualene. Squalene + Oxygen + [Reduced NADPH---hemoprotein reductase] <=> (S)-2,3-Epoxysqualene + [Oxidized NADPH---hemoprotein reductase] + H2O (R02874, EC 1.14.14.17). Catalysed by squalene monooxygenase: SQLE (112952744).
4. (S)-2,3-Epoxysqualene <=> Lanosterol (R03199, EC 5.4.99.7). Catalysed by lanosterol synthase: LSS (112955597).
5. Lanosterol <=> 4,4-Dimethyl-5alpha-cholesta-8,14,24-trien-3beta-ol. Lanosterol + 3 [Reduced NADPH---hemoprotein reductase] + 3 Oxygen <=> 4,4-Dimethyl-5alpha-cholesta-8,14,24-trien-3beta-ol + Formate + 3 [Oxidized NADPH---hemoprotein reductase] + 4 H2O (R05640, EC 1.14.14.154). Catalysed by sterol 14alpha-demethylase: 112947354.
6. 4,4-Dimethyl-5alpha-cholesta-8,14,24-trien-3beta-ol <=> 14-Demethyllanosterol. 14-Demethyllanosterol + NADP+ <=> 4,4-Dimethyl-5alpha-cholesta-8,14,24-trien-3beta-ol + NADPH + H+ (R05639, EC 1.3.1.70). Catalysed by Delta14-sterol reductase (lamin-B receptor): LBR (112942773).
7. 14-Demethyllanosterol <=> 4alpha-Methylzymosterol-4-carboxylate. 14-Demethyllanosterol + 6 Ferrocytochrome b5 + 3 Oxygen + 6 H+ <=> 4alpha-Methylzymosterol-4-carboxylate + 6 Ferricytochrome b5 + 4 H2O (R07509, EC 1.14.18.9). Catalysed by methylsterol monooxygenase: MSMO1 (112949272).
8. 4alpha-Methylzymosterol-4-carboxylate <=> 3-Keto-4-methylzymosterol. 4alpha-Methylzymosterol-4-carboxylate + NADP+ <=> 3-Keto-4-methylzymosterol + NADPH + H+ + CO2 (R07494, EC 1.1.1.170). Catalysed by sterol-4alpha-carboxylate 3-dehydrogenase (decarboxylating): NSDHL (112946970).
9. 3-Keto-4-methylzymosterol <=> 4alpha-Methylzymosterol. 3-Keto-4-methylzymosterol + NADPH + H+ <=> 4alpha-Methylzymosterol + NADP+ (R07495, EC 1.1.1.270). Catalysed by 17beta-estradiol 17-dehydrogenase / 3beta-hydroxysteroid 3-dehydrogenase: HSD17B7 (112951140).
10. 4alpha-Methylzymosterol <=> 4alpha-Carboxy-5alpha-cholesta-8,24-dien-3beta-ol. 4alpha-Methylzymosterol + 6 Ferrocytochrome b5 + 3 Oxygen + 6 H+ <=> 4alpha-Carboxy-5alpha-cholesta-8,24-dien-3beta-ol + 6 Ferricytochrome b5 + 4 H2O (R12403, EC 1.14.18.9). Catalysed by methylsterol monooxygenase: MSMO1.
11. 4alpha-Carboxy-5alpha-cholesta-8,24-dien-3beta-ol <=> Zymosterone. 4alpha-Carboxy-5alpha-cholesta-8,24-dien-3beta-ol + NADP+ <=> Zymosterone + NADPH + H+ + CO2 (R12404, EC 1.1.1.170). Catalysed by sterol-4alpha-carboxylate 3-dehydrogenase (decarboxylating): NSDHL.
12. Zymosterone <=> Zymosterol. Zymosterone + NADPH + H+ <=> Zymosterol + NADP+ (R12405, EC 1.1.1.270). Catalysed by 17beta-estradiol 17-dehydrogenase / 3beta-hydroxysteroid 3-dehydrogenase: HSD17B7.
13. Zymosterol <=> 5alpha-Cholest-8-en-3beta-ol. Zymosterol + NADPH + H+ <=> 5alpha-Cholest-8-en-3beta-ol + NADP+ (R07498, EC 1.3.1.72). Catalysed by Delta24-sterol reductase: DHCR24 (112943439).
14. 5alpha-Cholest-8-en-3beta-ol <=> Lathosterol. Reaction R03353. No gene is listed for this step.
15. Lathosterol <=> 7-Dehydrocholesterol. Lathosterol + 2 Ferrocytochrome b5 + Oxygen + 2 H+ <=> 7-Dehydrocholesterol + 2 Ferricytochrome b5 + 2 H2O (R07215, EC 1.14.19.20). Catalysed by Delta7-sterol 5-desaturase: SC5D (112946332).
16. 7-Dehydrocholesterol <=> Cholesterol. Cholesterol + NAD+ <=> 7-Dehydrocholesterol + NADH + H+ (R01451, EC 1.3.1.21). Catalysed by 7-dehydrocholesterol reductase: DHCR7 (112948891). Alternatively: Cholesterol + NADP+ <=> 7-Dehydrocholesterol + NADPH + H+ (R01456, EC 1.3.1.21). Catalysed by 7-dehydrocholesterol reductase: DHCR7.

## N-glycan precursor biosynthesis (module M00055, partly present)
1. Dolichyl phosphate <=> N-Acetyl-D-glucosaminyldiphosphodolichol. UDP-N-acetyl-alpha-D-glucosamine + Dolichyl phosphate <=> UMP + N-Acetyl-D-glucosaminyldiphosphodolichol (R05969, EC 2.7.8.15). Catalysed by UDP-N-acetylglucosamine--dolichyl-phosphate N-acetylglucosaminephosphotransferase: DPAGT1 (112948066).
2. N-Acetyl-D-glucosaminyldiphosphodolichol <=> N,N'-Chitobiosyldiphosphodolichol. UDP-N-acetyl-D-glucosamine + N-Acetyl-D-glucosaminyldiphosphodolichol <=> UDP + N,N'-Chitobiosyldiphosphodolichol (R05970, EC 2.4.1.141). Catalysed by beta-1,4-N-acetylglucosaminyltransferase: ALG13 (112951777).
3. N,N'-Chitobiosyldiphosphodolichol <=> (GlcNAc)2 (Man)1 (PP-Dol)1. GDP-D-mannose + N,N'-Chitobiosyldiphosphodolichol <=> GDP + G00003 (R05972, EC 2.4.1.142). Catalysed by beta-1,4-mannosyltransferase: ALG1 (112955678).
4. (GlcNAc)2 (Man)1 (PP-Dol)1 <=> (GlcNAc)2 (Man)2 (PP-Dol)1. GDP-D-mannose + G00003 <=> GDP + G00004 (R05973, EC 2.4.1.132). Catalysed by alpha-1,3/alpha-1,6-mannosyltransferase: ALG2 (112951470).
5. (GlcNAc)2 (Man)2 (PP-Dol)1 <=> (GlcNAc)2 (Man)3 (PP-Dol)1. GDP-D-mannose + G00004 <=> GDP + G00005 (R06238, EC 2.4.1.257). Catalysed by alpha-1,3/alpha-1,6-mannosyltransferase: ALG2.
6. (GlcNAc)2 (Man)3 (PP-Dol)1 <=> (GlcNAc)2 (Man)4 (PP-Dol)1. G00005 + GDP-D-mannose <=> G10526 + GDP (R06127, EC 2.4.1.131). Catalysed by alpha-1,2-mannosyltransferase: ALG11 (112959300).
7. (GlcNAc)2 (Man)4 (PP-Dol)1 <=> (GlcNAc)2 (Man)5 (PP-Dol)1. G10526 + GDP-D-mannose <=> G00006 + GDP (R06128, EC 2.4.1.131). Catalysed by alpha-1,2-mannosyltransferase: ALG11.
8. (GlcNAc)2 (Man)5 (PP-Dol)1 <=> (GlcNAc)2 (Man)6 (PP-Dol)1. Dolichyl phosphate D-mannose + G00006 <=> Dolichyl phosphate + G10595 (R06258, EC 2.4.1.258). Catalysed by alpha-1,3-mannosyltransferase: ALG3 (112952394).
9. (GlcNAc)2 (Man)6 (PP-Dol)1 <=> (GlcNAc)2 (Man)7 (PP-Dol)1. Dolichyl phosphate D-mannose + G10595 <=> Dolichyl phosphate + G10596 (R06259, EC 2.4.1.259). Catalysed by alpha-1,2-mannosyltransferase: ALG9 (112948713).
10. (GlcNAc)2 (Man)7 (PP-Dol)1 <=> (GlcNAc)2 (Man)8 (PP-Dol)1. Dolichyl phosphate D-mannose + G10596 <=> Dolichyl phosphate + G10597 (R06260, EC 2.4.1.260). Catalysed by alpha-1,6-mannosyltransferase: ALG12 (112959725).
11. (GlcNAc)2 (Man)8 (PP-Dol)1 <=> (GlcNAc)2 (Man)9 (PP-Dol)1. Dolichyl phosphate D-mannose + G10597 <=> Dolichyl phosphate + G00007 (R06261, EC 2.4.1.261). Catalysed by alpha-1,2-mannosyltransferase: ALG9.
12. From the substrate of step 1: Dolichyl phosphate <=> Dolichyl beta-D-glucosyl phosphate. UDP-glucose + Dolichyl phosphate <=> UDP + Dolichyl beta-D-glucosyl phosphate (R01005, EC 2.4.1.117). Catalysed by dolichyl-phosphate beta-glucosyltransferase: ALG5 (112942880).
13. Dolichyl beta-D-glucosyl phosphate + (GlcNAc)2 (Man)9 (PP-Dol)1 <=> (Glc)1 (GlcNAc)2 (Man)9 (PP-Dol)1. Dolichyl D-glucosyl phosphate + G00007 <=> Dolichyl phosphate + G10598 (R06262, EC 2.4.1.267). Catalysed by alpha-1,3-glucosyltransferase: ALG6 (112945546).
14. (Glc)1 (GlcNAc)2 (Man)9 (PP-Dol)1 <=> (Glc)2 (GlcNAc)2 (Man)9 (PP-Dol)1. Dolichyl D-glucosyl phosphate + G10598 <=> Dolichyl phosphate + G10599 (R06263, EC 2.4.1.265). Catalysed by alpha-1,3-glucosyltransferase: ALG8 (112943389).
15. (Glc)2 (GlcNAc)2 (Man)9 (PP-Dol)1 <=> (Glc)3 (GlcNAc)2 (Man)9 (PP-Dol)1. Dolichyl D-glucosyl phosphate + G10599 <=> Dolichyl phosphate + G00008 (R06264, EC 2.4.1.256). Catalysed by alpha-1,2-glucosyltransferase: 112953316.

## De novo purine biosynthesis, PRPP + glutamine => IMP (module M00048, partly present)
1. 5-Phospho-alpha-D-ribose 1-diphosphate + L-Glutamine <=> 5-Phosphoribosylamine. 5-Phosphoribosylamine + Diphosphate + L-Glutamate <=> L-Glutamine + 5-Phospho-alpha-D-ribose 1-diphosphate + H2O (R01072, EC 2.4.2.14). Catalysed by amidophosphoribosyltransferase: PPAT (112942547).
2. 5-Phosphoribosylamine <=> 5'-Phosphoribosylglycinamide. ATP + 5-Phosphoribosylamine + Glycine <=> ADP + Orthophosphate + 5'-Phosphoribosylglycinamide (R04144, EC 6.3.4.13). Catalysed by phosphoribosylamine--glycine ligase / phosphoribosylglycinamide formyltransferase / phosphoribosylformylglycinamidine cyclo-ligase: GART (112948158), 112948159.
3. 5'-Phosphoribosylglycinamide <=> 5'-Phosphoribosyl-N-formylglycinamide. 10-Formyltetrahydrofolate + 5'-Phosphoribosylglycinamide <=> Tetrahydrofolate + 5'-Phosphoribosyl-N-formylglycinamide (R04325, EC 2.1.2.2). Catalysed by phosphoribosylamine--glycine ligase / phosphoribosylglycinamide formyltransferase / phosphoribosylformylglycinamidine cyclo-ligase: GART, 112948159.
4. 5'-Phosphoribosyl-N-formylglycinamide <=> 2-(Formamido)-N1-(5'-phosphoribosyl)acetamidine. Reaction R04463. No gene is listed for this step.
5. 2-(Formamido)-N1-(5'-phosphoribosyl)acetamidine <=> Aminoimidazole ribotide. ATP + 2-(Formamido)-N1-(5'-phosphoribosyl)acetamidine <=> ADP + Orthophosphate + Aminoimidazole ribotide (R04208, EC 6.3.3.1). Catalysed by phosphoribosylamine--glycine ligase / phosphoribosylglycinamide formyltransferase / phosphoribosylformylglycinamidine cyclo-ligase: GART, 112948159.
6. Aminoimidazole ribotide <=> 5-Carboxyamino-1-(5-phospho-D-ribosyl)imidazole. Reaction R07404. No gene is listed for this step.
7. 5-Carboxyamino-1-(5-phospho-D-ribosyl)imidazole <=> 1-(5-Phospho-D-ribosyl)-5-amino-4-imidazolecarboxylate. Reaction R07405. No gene is listed for this step.
- Alternative to steps 6-7: Aminoimidazole ribotide <=> 1-(5-Phospho-D-ribosyl)-5-amino-4-imidazolecarboxylate. 1-(5-Phospho-D-ribosyl)-5-amino-4-imidazolecarboxylate <=> Aminoimidazole ribotide + CO2 (R04209, EC 4.1.1.21). Catalysed by phosphoribosylaminoimidazole carboxylase / phosphoribosylaminoimidazole-succinocarboxamide synthase: 112942546.
8. 1-(5-Phospho-D-ribosyl)-5-amino-4-imidazolecarboxylate <=> 1-(5'-Phosphoribosyl)-5-amino-4-(N-succinocarboxamide)-imidazole. ATP + 1-(5-Phospho-D-ribosyl)-5-amino-4-imidazolecarboxylate + L-Aspartate <=> ADP + Orthophosphate + 1-(5'-Phosphoribosyl)-5-amino-4-(N-succinocarboxamide)-imidazole (R04591, EC 6.3.2.6). Catalysed by phosphoribosylaminoimidazole carboxylase / phosphoribosylaminoimidazole-succinocarboxamide synthase: 112942546.
9. 1-(5'-Phosphoribosyl)-5-amino-4-(N-succinocarboxamide)-imidazole <=> 1-(5'-Phosphoribosyl)-5-amino-4-imidazolecarboxamide. 1-(5'-Phosphoribosyl)-5-amino-4-(N-succinocarboxamide)-imidazole <=> Fumarate + 1-(5'-Phosphoribosyl)-5-amino-4-imidazolecarboxamide (R04559, EC 4.3.2.2). Catalysed by adenylosuccinate lyase: ADSL.
10. 1-(5'-Phosphoribosyl)-5-amino-4-imidazolecarboxamide <=> 1-(5'-Phosphoribosyl)-5-formamido-4-imidazolecarboxamide. 10-Formyltetrahydrofolate + 1-(5'-Phosphoribosyl)-5-amino-4-imidazolecarboxamide <=> Tetrahydrofolate + 1-(5'-Phosphoribosyl)-5-formamido-4-imidazolecarboxamide (R04560, EC 2.1.2.3). Catalysed by phosphoribosylaminoimidazolecarboxamide formyltransferase / IMP cyclohydrolase: ATIC (112954768).
11. 1-(5'-Phosphoribosyl)-5-formamido-4-imidazolecarboxamide <=> IMP. IMP + H2O <=> 1-(5'-Phosphoribosyl)-5-formamido-4-imidazolecarboxamide (R01127, EC 3.5.4.10). Catalysed by phosphoribosylaminoimidazolecarboxamide formyltransferase / IMP cyclohydrolase: ATIC.

## Leucine degradation, leucine => acetoacetate + acetyl-CoA (module M00036, partly present)
1. L-Leucine <=> 4-Methyl-2-oxopentanoate. L-Leucine + 2-Oxoglutarate <=> 4-Methyl-2-oxopentanoate + L-Glutamate (R01090, EC 2.6.1.42). Catalysed by branched-chain amino acid aminotransferase: BCAT1 (112944368).
2. 4-Methyl-2-oxopentanoate + Enzyme N6-(lipoyl)lysine => [Dihydrolipoyllysine-residue (2-methylpropanoyl)transferase] S-(3-methylbutanoyl)dihydrolipoyllysine. 4-Methyl-2-oxopentanoate + Thiamin diphosphate <=> 3-Methyl-1-hydroxybutyl-ThPP + CO2 (R07601, EC 1.2.4.4). Catalysed by 2-oxoisovalerate dehydrogenase E1 component subunit beta: BCKDHB (112946569). Then: 3-Methyl-1-hydroxybutyl-ThPP + Enzyme N6-(lipoyl)lysine <=> [Dihydrolipoyllysine-residue (2-methylpropanoyl)transferase] S-(3-methylbutanoyl)dihydrolipoyllysine + Thiamin diphosphate (R07602, EC 1.2.4.4). Catalysed by 2-oxoisovalerate dehydrogenase E1 component subunit beta: BCKDHB.
3. [Dihydrolipoyllysine-residue (2-methylpropanoyl)transferase] S-(3-methylbutanoyl)dihydrolipoyllysine <=> 3-Methylbutanoyl-CoA + Enzyme N6-(dihydrolipoyl)lysine. 3-Methylbutanoyl-CoA + Enzyme N6-(dihydrolipoyl)lysine <=> CoA + [Dihydrolipoyllysine-residue (2-methylpropanoyl)transferase] S-(3-methylbutanoyl)dihydrolipoyllysine (R04097, EC 2.3.1.168). Catalysed by 2-oxoisovalerate dehydrogenase E2 component (dihydrolipoyl transacylase): DBT (112946205).
4. Enzyme N6-(dihydrolipoyl)lysine <=> Enzyme N6-(lipoyl)lysine. Reaction R07618 (DLD), as in step 6 of module M00009.
5. From the product of step 3: 3-Methylbutanoyl-CoA <=> 3-Methylcrotonyl-CoA. 3-Methylbutanoyl-CoA + FAD <=> 3-Methylcrotonyl-CoA + FADH2 (R04095, EC 1.3.8.4, 1.3.8.7). Catalysed by acyl-CoA dehydrogenase: ACADM; isovaleryl-CoA dehydrogenase: IVD (112952070).
6. 3-Methylcrotonyl-CoA <=> 3-Methylglutaconyl-CoA. ATP + 3-Methylcrotonyl-CoA + HCO3- <=> ADP + Orthophosphate + 3-Methylglutaconyl-CoA (R04138, EC 6.4.1.4). Catalysed by 3-methylcrotonyl-CoA carboxylase alpha subunit: MCCC1 (112952454); 3-methylcrotonyl-CoA carboxylase beta subunit: MCCC2 (112944672), 112945541.
7. 3-Methylglutaconyl-CoA <=> (S)-3-Hydroxy-3-methylglutaryl-CoA. (S)-3-Hydroxy-3-methylglutaryl-CoA <=> 3-Methylglutaconyl-CoA + H2O (R02085, EC 4.2.1.18). Catalysed by methylglutaconyl-CoA hydratase: AUH (112953516).
8. (S)-3-Hydroxy-3-methylglutaryl-CoA <=> Acetoacetate. (S)-3-Hydroxy-3-methylglutaryl-CoA <=> Acetyl-CoA + Acetoacetate (R01360, EC 4.1.3.4). Catalysed by hydroxymethylglutaryl-CoA lyase: HMGCLL1 (112943151), HMGCL (112950775).

## Photorespiration (module M00532, partly present)
1. D-Ribulose 1,5-bisphosphate <=> 2-Phosphoglycolate + 3-Phospho-D-glycerate. Reaction R03140. No gene is listed for this step.
2. 2-Phosphoglycolate <=> Glycolate. 2-Phosphoglycolate + H2O <=> Glycolate + Orthophosphate (R01334, EC 3.1.3.18). Catalysed by phosphoglycolate phosphatase: PGP (112959788).
3. Glycolate + Oxygen <=> Glyoxylate + Hydrogen peroxide (R00475, EC 1.1.3.15). Catalysed by (S)-2-hydroxy-acid oxidase: HAO1 (112958971), HAO2 (112960084).
4. Hydrogen peroxide => Oxygen. 2 Hydrogen peroxide <=> Oxygen + 2 H2O (R00009, EC 1.11.1.6). Catalysed by catalase: CAT (112943474).
5. From the product of step 3: Glyoxylate + L-Glutamate <=> 2-Oxoglutarate + Glycine. Glycine + 2-Oxoglutarate <=> Glyoxylate + L-Glutamate (R00372, EC 2.6.1.44). Catalysed by alanine-glyoxylate transaminase / (R)-3-amino-2-methylpropionate-pyruvate transaminase: AGXT2 (112946243); alanine-glyoxylate transaminase / serine-glyoxylate transaminase / serine-pyruvate transaminase: AGXT (112944899).
- Alternative to step 5: Glyoxylate <=> Glycine. L-Alanine + Glyoxylate <=> Pyruvate + Glycine (R00369, EC 2.6.1.44). Catalysed by alanine-glyoxylate transaminase / (R)-3-amino-2-methylpropionate-pyruvate transaminase: AGXT2; alanine-glyoxylate transaminase / serine-glyoxylate transaminase / serine-pyruvate transaminase: AGXT.
6. Glycine <=> L-Serine. Reaction R00945 (SHMT2, SHMT1), as in step 1 of module M00141.
7. L-Serine + Glyoxylate <=> Hydroxypyruvate + Glycine (R00588, EC 2.6.1.45). Catalysed by alanine-glyoxylate transaminase / serine-glyoxylate transaminase / serine-pyruvate transaminase: AGXT.
8. Hydroxypyruvate <=> D-Glycerate. D-Glycerate + NAD+ <=> Hydroxypyruvate + NADH + H+ (R01388, EC 1.1.1.81). Catalysed by glyoxylate/hydroxypyruvate reductase: 112946269, GRHPR (112946279). Alternatively: D-Glycerate + NADP+ <=> Hydroxypyruvate + NADPH + H+ (R01392, EC 1.1.1.79, 1.1.1.81). Catalysed by glyoxylate/hydroxypyruvate reductase: 112946269, GRHPR.
9. D-Glycerate <=> 3-Phospho-D-glycerate. Reaction R01514. No gene is listed for this step.
10. From the product of step 7: Glycine <=> Ammonia. Reaction R01221 (GLDC, DLD, AMT, GCSH), as in step 4 of module M00621.

## O-glycan biosynthesis, mannose type (core M3) (module M00872, partly present)
1. Dolichyl phosphate D-mannose + [Protein]-L-serine <=> (Man)1 (Ser/Thr)1. Dolichyl phosphate D-mannose + [Protein]-L-serine <=> Dolichyl phosphate + G13027 (R07620, EC 2.4.1.109). Catalysed by dolichyl-phosphate-mannose-protein mannosyltransferase: POMT2 (112955002), POMT1 (112955807).
2. (Man)1 (Ser/Thr)1 <=> (GlcNAc)1 (Man)1 (Ser/Thr)1. UDP-N-acetyl-D-glucosamine + G13027 <=> UDP + G13087 (R11407, EC 2.4.1.312). Catalysed by protein O-mannose beta-1,4-N-acetylglucosaminyltransferase: POMGNT2 (112952610).
3. (GlcNAc)1 (Man)1 (Ser/Thr)1 <=> O-mannose core M3. G13087 + UDP-N-acetyl-D-galactosamine <=> O-mannose core M3 + UDP (R12292, EC 2.4.1.313). Catalysed by beta-1,3-N-acetylgalactosaminyltransferase 2: B3GALNT2 (112951944).
4. O-mannose core M3 <=> Phospho-core M3. O-mannose core M3 + ATP <=> Phospho-core M3 + ADP (R12293, EC 2.7.1.183). Catalysed by glycoprotein-mannosyl O6-kinase: POMK (112953460).
5. New starting compound: CTP + D-Ribitol 5-phosphate <=> CDP-ribitol. CTP + D-Ribitol 5-phosphate <=> Diphosphate + CDP-ribitol (R02921, EC 2.7.7.40). Catalysed by D-ribitol-5-phosphate cytidylyltransferase: CRPPA (112952261).
6. CDP-ribitol + Phospho-core M3 <=> (GalNAc)1 (GlcNAc)1 (Man)1 (Rib-ol)1 (P)2 (Ser/Thr)1. Phospho-core M3 + CDP-ribitol <=> G13093 + CMP (R12294, EC 2.7.8.-). Catalysed by fukutin: FKTN (112956434).
7. (GalNAc)1 (GlcNAc)1 (Man)1 (Rib-ol)1 (P)2 (Ser/Thr)1 <=> (GalNAc)1 (GlcNAc)1 (Man)1 (Rib-ol)2 (P)3 (Ser/Thr)1. Reaction R12295. No gene is listed for this step.
8. (GalNAc)1 (GlcNAc)1 (Man)1 (Rib-ol)2 (P)3 (Ser/Thr)1 <=> (GalNAc)1 (GlcNAc)1 (Man)1 (Rib-ol)2 (Xyl)1 (P)3 (Ser/Thr)1. UDP-D-xylose + G13094 <=> UDP + G13095 (R12244, EC 2.4.2.61). Catalysed by alpha-dystroglycan beta1,4-xylosyltransferase: RXYLT1 (112947669).
